Gemmata_massiliana (AuReMe/HoloInteract): toxoflavin biosynthesis
Organism: Gemmata massiliana
3 reactions and 4 genes.

- 4 H2O + GTP => 3 H+ + 2 phosphate + 2,5-diamino-6-(5-phospho-D-ribosylamino)pyrimidin-4(3H)-one + formate in the cytosol. GTP cyclohydrolase II, encoded by SOIL9_RS07960.
- H+ + H2O + 2,5-diamino-6-(5-phospho-D-ribosylamino)pyrimidin-4(3H)-one => 5-amino-6-(5-phospho-D-ribosylamino)uracil + ammonium in the cytosol. bifunctional diaminohydroxyphosphoribosylaminopyrimidine deaminase/5-amino-6-(5-phosphoribosylamino)uracil reductase RibD, encoded by SOIL9_RS34990.
- 5-amino-6-(5-phospho-D-ribosylamino)uracil + NADPH + H+ => 5-amino-6-(5-phospho-D-ribitylamino)uracil + NADP+ in the cytosol. bifunctional diaminohydroxyphosphoribosylaminopyrimidine deaminase/5-amino-6-(5-phosphoribosylamino)uracil reductase RibD, encoded by (SOIL9_RS21670) or (SOIL9_RS34990) or (SOIL9_RS17835).